One subsystem of 34062.0 (lanl/friendlyNets), a genome-scale metabolic model of Faucicola osloensis: 5 reactions and 4 genes.
The model file names no subsystems; reactions are grouped by the subsystem or pathway that their identifiers have in BiGG, VMH, KEGG or MetaCyc, so a group may be only a fragment of its pathway.

1. D-Fructose-1,6-bisphosphate 1-phosphohydrolase, EC 3.1.3.11
   D-fructose-1,6-bisphosphate + H2O -> D-fructose-6-phosphate + Phosphate  (cytosol)
   Genes: AXE82_RS00555 [WP_062330239.1]

2. D-fructose-1,6-bisphosphate D-glyceraldehyde-3-phosphate-lyase (glycerone-phosphate-forming), EC 4.1.2.13
   D-fructose-1,6-bisphosphate <-> Glycerone-phosphate + Glyceraldehyde3-phosphate  (cytosol)
   Genes: fba [WP_036591011.1]

3. S-(hydroxymethyl)glutathione dehydrogenase, EC 1.-.-.-, 1.1.1.284
   S-(Hydroxymethyl)glutathione + NAD <-> S-Formylglutathione + NADH + H+  (cytosol)
   Genes: AXE82_RS08295 [WP_062334889.1]

4. S-Formylglutathione hydrolase, EC 3.1.2.12
   H2O + S-Formylglutathione <-> GSH + Formate + H+  (cytosol)
   Genes: fghA [WP_062333558.1]

5. S-(hydroxymethyl)glutathione synthase, EC 4.4.1.22
   GSH + Formaldehyde <-> S-(Hydroxymethyl)glutathione  (cytosol)

Genes: AXE82_RS08295, AXE82_RS00555, fba, fghA

Subsystem: Methane metabolism